One subsystem of KBase model GCF_000819445.1, a genome-scale metabolic model of Corynebacterium humireducens NBRC 106098 = DSM 45392: 20 reactions and 16 genes.
The model file names no subsystems; reactions are grouped by the subsystem or pathway that their identifiers have in BiGG, VMH, KEGG or MetaCyc, so a group may be only a fragment of its pathway.

1. N2-Acetyl-L-ornithine:2-oxoglutarate aminotransferase, EC 2.6.1.11
   2-Oxoglutarate + N-Acetylornithine <-> L-Glutamate + 2-Acetamido-5-oxopentanoate  (cytosol)
   Genes: B842_RS06305

2. ATP:L-glutamate 5-phosphotransferase, EC 2.7.2.11
   ATP + L-Glutamate <-> ADP + L-Glutamyl 5-phosphate  (cytosol)
   Genes: B842_RS10110

3. L-glutamate-5-semialdehyde:NADP+ 5-oxidoreductase (phosphorylating), EC 1.2.1.41
   NADPH + H+ + L-Glutamyl 5-phosphate -> NADP + Phosphate + L-Glutamate5-semialdehyde  (cytosol)
   Genes: B842_RS10095

4. L-glutamate 5-semialdehyde dehydratase (spontaneous)
   L-Glutamate5-semialdehyde -> H2O + H+ + 1-Pyrroline-5-carboxylate  (cytosol)

5. Proline dehydrogenase, EC 1.5.99.8
   FAD + L-Proline <-> FADH2 + 1-Pyrroline-5-carboxylate  (cytosol)
   Genes: B842_RS11915

6. L-Proline:NADP+ 5-oxidoreductase, EC 1.5.1.2
   NADP + L-Proline <-> NADPH + 2 H+ + 1-Pyrroline-5-carboxylate  (cytosol)
   Genes: B842_RS01430

7. L-Proline:NAD+ 5-oxidoreductase, EC 1.5.1.2
   NAD + L-Proline <-> NADH + 2 H+ + 1-Pyrroline-5-carboxylate  (cytosol)
   Genes: B842_RS01430

8. L-Glutamate 5-semialdehyde:NAD+ oxidoreductase, EC 1.2.1.88, 1.5.1.12
   H2O + NAD + L-Glutamate5-semialdehyde -> NADH + L-Glutamate + 2 H+  (cytosol)
   Genes: B842_RS11915

9. Acetyl-CoA:L-glutamate N-acetyltransferase, EC 2.3.1.1
   Acetyl-CoA + L-Glutamate -> CoA + H+ + N-Acetyl-L-glutamate  (cytosol)
   Genes: B842_RS06295

10. N2-Acetyl-L-ornithine:L-glutamate N-acetyltransferase, EC 2.3.1.35
   L-Glutamate + N-Acetylornithine <-> Ornithine + N-Acetyl-L-glutamate  (cytosol)
   Genes: B842_RS06295

11. L-ornithine ammonia-lyase (cyclizing; L-proline-forming), EC 4.3.1.12
   Ornithine -> NH3 + L-Proline  (cytosol)
   Genes: B842_RS09165

12. Carbamoyl-phosphate:L-ornithine carbamoyltransferase, EC 2.1.3.3
   Ornithine + Carbamoylphosphate -> Phosphate + H+ + Citrulline  (cytosol)
   Genes: B842_RS06310

13. L-ornithine carboxy-lyase (putrescine-forming), EC 4.1.1.17
   Ornithine + H+ -> CO2 + Putrescine  (cytosol)

14. ATP:N-acetyl-L-glutamate 5-phosphotransferase, EC 2.7.2.8
   ATP + N-Acetyl-L-glutamate <-> ADP + n-acetylglutamyl-phosphate  (cytosol)
   Genes: B842_RS06300

15. N-acetyl-L-glutamate-5-semialdehyde:NADP+ 5-oxidoreductase (phosphrylating), EC 1.2.1.38
   NADPH + H+ + n-acetylglutamyl-phosphate -> NADP + Phosphate + 2-Acetamido-5-oxopentanoate  (cytosol)
   Genes: B842_RS06290

16. 4-Guanidinobutanamide amidohydrolase, EC 3.5.1.4
   H2O + 4-Guanidinobutanamide -> NH3 + 4-Guanidinobutanoate  (cytosol)
   Genes: B842_RS11870

17. L-Arginine amidinohydrolase, EC 3.5.3.1
   H2O + L-Arginine -> Ornithine + Urea  (cytosol)
   Genes: B842_RS06535

18. trans-4-Hydroxy-L-proline:(acceptor) oxidoreductase, EC 1.5.-.-
   FAD + trans-4-Hydroxy-L-proline <-> FADH2 + 3-Hydroxy-L-1-pyrroline-5-carboxylate  (cytosol)
   Genes: B842_RS11915

19. 4-Aminobutyraldehyde:NAD+ oxidoreductase, EC 1.2.1.3
   H2O + NADP + 4-Aminobutanal -> NADPH + 2 H+ + GABA  (cytosol)
   Genes: B842_RS11885 and B842_RS00265 and B842_RS04065 and B842_RS02665

20. 4-aminobutanal:NAD+ 1-oxidoreductase, EC 1.2.1.-, 1.2.1.19, 1.2.1.3
   H2O + NAD + 4-Aminobutanal -> NADH + 2 H+ + GABA  (cytosol)
   Genes: B842_RS11885 and B842_RS00265 and B842_RS04065 and B842_RS02665

Genes: B842_RS10110, B842_RS06295, B842_RS09165, B842_RS11915, B842_RS06305, B842_RS11870, B842_RS06300, B842_RS06535, B842_RS01430, B842_RS11885, B842_RS00265, B842_RS04065, B842_RS02665, B842_RS10095, B842_RS06290, B842_RS06310

Subsystem: Arginine and proline metabolism